A KEGG organism pathway
Organism: Pseudomonas aeruginosa PAO1 (Prokaryotes > Bacteria > other Gammaproteobacteria > Pseudomonas)
Projected from a reference pathway through KEGG orthologs, so not all of it need apply to this organism.

## Reactions
L-Asparagine => L-Aspartate. L-Asparagine + H2O <=> L-Aspartate + Ammonia (R00485, EC 3.5.1.1). Catalysed by L-asparaginase: ansA (PA2253).
3-Cyano-L-alanine => gamma-Glutamyl-beta-cyanoalanine. 3-Cyano-L-alanine + L-Glutamate <=> gamma-Glutamyl-beta-cyanoalanine + H2O (R03970, EC 2.3.2.2). Catalysed by gamma-glutamyltranspeptidase / glutathione hydrolase: PA0164, PA0361, ggt (PA1338).
3-Aminopropiononitrile => gamma-Glutamyl-beta-aminopropiononitrile. 3-Aminopropiononitrile + L-Glutamate <=> gamma-Glutamyl-beta-aminopropiononitrile + H2O (R03971, EC 2.3.2.2). Catalysed by gamma-glutamyltranspeptidase / glutathione hydrolase: PA0164, PA0361, ggt.
Dhurrin => (S)-4-Hydroxymandelonitrile. Dhurrin + H2O <=> (S)-4-Hydroxymandelonitrile + beta-D-Glucose (R10035, EC 3.2.1.21). Catalysed by beta-glucosidase: bglX (PA1726).
Glycine <=> L-Serine. 5,10-Methylenetetrahydrofolate + Glycine + H2O <=> Tetrahydrofolate + L-Serine (R00945, EC 2.1.2.1). Catalysed by glycine hydroxymethyltransferase: glyA2 (PA2444), glyA3 (PA4602), glyA1 (PA5415).
Glycine => Hydrogen cyanide. Glycine + 2 Acceptor <=> Hydrogen cyanide + CO2 + 2 Reduced acceptor (R05704, EC 1.4.99.5). Catalysed by hydrogen cyanide synthase HcnA: hcnA (PA2193); hydrogen cyanide synthase HcnB: hcnB (PA2194); hydrogen cyanide synthase HcnC: hcnC (PA2195).
Prunasin => Mandelonitrile. Prunasin + H2O <=> Mandelonitrile + D-Glucose (R02558, EC 3.2.1.21). Catalysed by beta-glucosidase: bglX.
Amygdalin => Prunasin. Prunasin + D-Glucose <=> Amygdalin + H2O (R02985, EC 3.2.1.21). Catalysed by beta-glucosidase: bglX.
Lotaustralin => (2R)-2-Hydroxy-2-methylbutanenitrile. Lotaustralin + H2O <=> (2R)-2-Hydroxy-2-methylbutanenitrile + beta-D-Glucose (R10039, EC 3.2.1.21). Catalysed by beta-glucosidase: bglX.
Linamarin => Acetone cyanohydrin. Linamarin + H2O <=> Acetone cyanohydrin + beta-D-Glucose (R10040, EC 3.2.1.21). Catalysed by beta-glucosidase: bglX.

## Compounds on the reference map, across all species
Ammonia; Glycine; L-Aspartate; L-Serine; L-Phenylalanine; L-Tyrosine; L-Cysteine; L-Asparagine; L-Valine; Glutamate; L-Isoleucine; Formamide; Mandelonitrile; Prunasin; Hydrogen cyanide; Alanine; Linamarin; 3-Cyano-L-alanine; Acetone cyanohydrin; N-Hydroxy-L-tyrosine; (E)-2-Methylpropanal oxime; (S)-4-Hydroxymandelonitrile; (E)-4-Hydroxyphenylacetaldoxime; Dhurrin; 3-Aminopropiononitrile; gamma-Glutamyl-beta-cyanoalanine; alpha-Aminopropiononitrile; gamma-Amino-gamma-cyanobutanoate; gamma-Glutamyl-beta-aminopropiononitrile; Amygdalin; Lotaustralin; N,N-Dihydroxy-L-tyrosine; Phenylacetonitrile; (Z)-Phenylacetaldehyde oxime; (2R)-2-Hydroxy-2-methylbutanenitrile; (E)-2-Methylbutanal oxime; N-Hydroxy-L-phenylalanine; (E)-Phenylacetaldoxime; N,N-Dihydroxy-L-phenylalanine; N-Hydroxy-L-isoleucine; N,N-Dihydroxy-L-isoleucine; (Z)-2-Methylbutanal oxime; N-Hydroxy-L-valine; N,N-Dihydroxy-L-valine; (Z)-2-Methylpropanal oxime

This pathway is Cyanoamino acid metabolism - Pseudomonas aeruginosa PAO1.
KEGG pathway pae00460
Class: Metabolism > Metabolism of other amino acids

## Related pathways
Alanine, aspartate and glutamate metabolism; Glycine, serine and threonine metabolism; Cysteine and methionine metabolism; Valine, leucine and isoleucine biosynthesis; Tyrosine metabolism; Phenylalanine metabolism; beta-Alanine metabolism; Selenocompound metabolism; D-Amino acid metabolism; Glutathione metabolism; Nitrogen metabolism

## References
Maruyama A et al. Beta-cyanoalanine synthase and cysteine synthase from potato: molecular cloning, biochemical characterization, and spatial and hormonal regulation. Plant Mol Biol 46:749-60 (2001) doi:10.1023/A:1011629703784
Andersen MD et al. Cytochromes P-450 from cassava (Manihot esculenta Crantz) catalyzing the first steps in the biosynthesis of the cyanogenic glucosides linamarin and lotaustralin. Cloning, functional expression in Pichia pastoris, and substrate specificity of the isolated recombinant enzymes. J Biol Chem 275:1966-75 (2000) doi:10.1074/jbc.275.3.1966
Hickel A et al. Hydroxynitrile lyases: Functions and properties Physiol Plant 98:891-898 (1996) doi:10.1111/j.1399-3054.1996.tb06700.x
